iYL1228 strain model KP9722: Alanine and Aspartate Metabolism
Organism: Klebsiella pneumoniae strain KP9722
8 reactions and 10 genes.

- L-Alanine <=> D-Alanine in the cytosol. Alanine racemase (EC 5.1.1.1), encoded by alr or alr.
- L-Asparagine + H2O => L-Aspartate + Ammonium in the periplasm. L-asparaginase (EC 3.5.1.1, 3.5.1.38, 3.5.5.4), encoded by KPN_01165.
- 3-Methyl-2-oxobutanoate + L-Alanine => Pyruvate + L-Valine in the cytosol. Valine-pyruvate aminotransferase (EC 2.6.1.66), encoded by avtA.
- L-Asparagine + H2O => L-Aspartate + Ammonium in the cytosol. L-asparaginase (EC 3.5.1.1, 3.5.1.38, 3.5.5.4), encoded by ansA or ybiK.
- L-Aspartate + ATP C10H12N5O13P3 + L-Glutamine + H2O => AMP C10H12N5O7P + L-Asparagine + L-Glutamate + H+ + Diphosphate in the cytosol. Asparagine synthase (glutamine-hydrolysing) (EC 6.3.5.4), encoded by asnB.
- 2-Oxoglutarate + L-Aspartate <=> L-Glutamate + Oxaloacetate in the cytosol. Aspartate transaminase (EC 2.6.1.1), encoded by ybdL or aspC.
- L-Aspartate + ATP C10H12N5O13P3 + Ammonium => AMP C10H12N5O7P + L-Asparagine + H+ + Diphosphate in the cytosol. Asparagine synthetase (EC 6.3.1.1, 6.3.5.4), encoded by asnA.
- L-Aspartate => Fumarate + Ammonium in the cytosol. L-aspartase (EC 4.3.1.1), encoded by aspA.